One subsystem of KBase model GCF_000300135.1, a genome-scale metabolic model of Leuconostoc carnosum JB16: 4 reactions and 3 genes.
The model file names no subsystems; reactions are grouped by the subsystem or pathway that their identifiers have in BiGG, VMH, KEGG or MetaCyc, so a group may be only a fragment of its pathway.

1. D-erythrose 4-phosphate:NAD+ oxidoreductase, EC 1.2.1.72
   H2O + NAD + D-Erythrose4-phosphate -> NADH + 2 H+ + 4-Phosphoerythronate  (cytosol)
   Genes: C270_RS06690

2. O-Phospho-4-hydroxy-L-threonine phospho-lyase (adding water), EC 4.2.3.1
   H2O + 4-(Phosphonooxy)-threonine -> Phosphate + 4-Hydroxy-L-threonine  (cytosol)
   Genes: C270_RS04650

3. O-Phospho-4-hydroxy-L-threonine:2-oxoglutarate aminotransferase, EC 2.6.1.52
   2-Oxoglutarate + 4-(Phosphonooxy)-threonine <-> L-Glutamate + 2-Oxo-3-hydroxy-4-phosphobutanoate  (cytosol)
   Genes: C270_RS05390

4. Pyridoxal 5-phosphate synthase
   L-Glutamine + Glyceraldehyde3-phosphate + D-Ribulose5-phosphate -> 3 H2O + Phosphate + Pyridoxal phosphate + L-Glutamate + H+  (cytosol)

Genes: C270_RS06690, C270_RS04650, C270_RS05390

Subsystem: Vitamin B6 metabolism